One subsystem of 1249653.3 (emmamglass/PATHGENN), a genome-scale metabolic model of Ehrlichia chaffeensis str. Liberty: 14 reactions and 14 genes.
The model file names no subsystems; reactions are grouped by the subsystem or pathway that their identifiers have in BiGG, VMH, KEGG or MetaCyc, so a group may be only a fragment of its pathway.
Gene identifiers with a prefix, such as myt:MYE_00095, appear to be sequence matches in KEGG and can belong to other species.

1. ALCOHOL-DEHYDROG-RXN, EC 1.1.1.1, 1.1.1.71
   Ethanol + NAD ⇌ Acetaldehyde + NADH + H+  (cytosol)
   Genes: myt:MYE_00095

2. DIHYDLIPACETRANS-RXN, EC 2.3.1.12
   Dihydrolipoamide + Acetyl-CoA ⇌ S-Acetyldihydrolipoamide + CoA  (cytosol)
   Genes: echa:ECHHL_0966

3. 2-(alpha-Hydroxyethyl)thiamine diphosphate:lipoamide, EC 1.2.4.1
   Lipoamide + 2-Hydroxyethyl-ThPP ⇌ TPP + S-Acetyldihydrolipoamide  (cytosol)
   Genes: ech:ECH_0149 or ech:ECH_0220

4. pyruvate dehydrogenase E1 component alpha subunit, EC 1.2.4.1, 2.2.1.6, 4.1.1.1
   Pyruvate + TPP + H+ → 2-Hydroxyethyl-ThPP + CO2  (cytosol)
   Genes: ech:ECH_0149 or ech:ECH_0220

5. 2-Phospho-D-glycerate 2,3-phosphomutase, EC 5.4.2.1, 5.4.2.11, 5.4.2.12
   3-Phosphoglycerate ⇌ 2-Phospho-D-glycerate  (cytosol)
   Genes: ech:ECH_0505

6. 14-3-2-protein, EC 4.2.1.11
   2-Phospho-D-glycerate ⇌ Phosphoenolpyruvate + H2O  (cytosol)
   Genes: ech:ECH_0544

7. Atp:Pyruvate 2-O-Phosphotransferase, EC 2.7.1.40
   ATP + Pyruvate ⇌ ADP + Phosphoenolpyruvate + H+  (cytosol)

8. Enzyme N6-(Dihydrolipoyl)Lysine:Nad+ Oxidoreductase; Dihydrolipoyl Dehydrogenase, EC 1.8.1.4
   Dihydrolipoamide-E + NAD ⇌ NADH + H+ + Enzyme N6-(lipoyl)lysine  (cytosol)
   Genes: ech:ECH_0992 or ech:ECH_0509

9. Phosphoglucomutase, EC 5.4.2.2, 5.4.2.5
   Glucose-1-phosphate ⇌ D-glucose-6-phosphate  (cytosol)
   Genes: scou:SCORR_v1c07590

10. 3-PGK, EC 2.7.2.3
   ATP + 3-Phosphoglycerate ⇌ ADP + 1,3-Bisphospho-D-glycerate  (cytosol)
   Genes: echa:ECHHL_1004

11. 3-phosphoglyceraldehyde dehydrogenase, EC 1.2.1.12, 1.2.1.59
   NAD + Phosphate + Glyceraldehyde3-phosphate ⇌ 1,3-Bisphospho-D-glycerate + NADH + H+  (cytosol)
   Genes: ech:ECH_0011

12. 1,6-Diphosphofructose aldolase, EC 4.1.2.13
   1,6-di-O-phosphonato-beta-D-fructofuranose ⇌ Glycerone-phosphate + Glyceraldehyde3-phosphate  (cytosol)
   Genes: ech:ECH_0097

13. Triosephosphate Isomerase, EC 5.3.1.1
   Glyceraldehyde3-phosphate ⇌ Glycerone-phosphate  (cytosol)
   Genes: ech:ECH_0646

14. D-fructose 1,6-diphosphatase, EC 3.1.3.11
   H2O + 1,6-di-O-phosphonato-beta-D-fructofuranose ⇌ Phosphate + 6-O-phosphonato-beta-D-fructofuranose  (cytosol)
   Genes: ech:ECH_0356

Subsystem: Glycolysis / Gluconeogenesis